# Cardiolipin Biosynthesis CL(i-13:0/i-19:0/i-13:0/i-15:0) (SMP0059314, PW060253)

Organism: Homo sapiens
Category: Disease

## Description
Cardiolipin (CL) is an important component of the inner mitochondrial membrane where it constitutes about 20% of the total lipid composition. It is essential for the optimal function of numerous enzymes that are involved in mitochondrial energy metabolism. (Wikipedia) Cardiolipin biosynthesis occurs mainly in the mitochondria, but there also exists an alternative synthesis route for CDP-diacylglycerol that takes place in the endoplasmic reticulum. This second route may supplement this pathway. All membrane-localized enzymes are coloured dark green in the image. First, dihydroxyacetone phosphate (or glycerone phosphate) from glycolysis is used by the cytosolic enzyme glycerol-3-phosphate dehydrogenase [NAD(+)] to synthesize sn-glycerol 3-phosphate. Second, the mitochondrial outer membrane enzyme glycerol-3-phosphate acyltransferase esterifies an acyl-group to the sn-1 position of sn-glycerol 3-phosphate to form 1-acyl-sn-glycerol 3-phosphate (lysophosphatidic acid or LPA). Third, the enzyme 1-acyl-sn-glycerol-3-phosphate acyltransferase converts LPA into phosphatidic acid (PA or 1,2-diacyl-sn-glycerol 3-phosphate) by esterifying an acyl-group to the sn-2 position of the glycerol backbone. PA is then transferred to the inner mitochondrial membrane to continue cardiolipin synthesis. Fourth, magnesium-dependent phosphatidate cytidylyltransferase catalyzes the conversion of PA into CDP-diacylglycerol. Fifth, CDP-diacylglycerol--glycerol-3-phosphate 3-phosphatidyltransferase synthesizes phosphatidylglycerophosphate (PGP). Sixth, phosphatidylglycerophosphatase and protein-tyrosine phosphatase dephosphorylates PGP to form phosphatidylglycerol (PG). Last, cardiolipin synthase catalyzes the synthesis of cardiolipin by transferring a phosphatidyl group from a second CDP-diacylglycerol to PG. It requires a divalent metal cation cofactor. Newly synthesized cardiolipins undergo remodeling, a process carried out by the enzyme tafazzin. A mutated tafazzin gene disrupts this post-synthetic remodeling and causes Barth syndrome (BTHS), an X-linked human disease (PMID: 16973164). BTHS patients seem to lack acyl specificity and consequently, many potential cardiolipin species can exist (PMID: 16226238).

## Proteins
Phosphatidate cytidylyltransferase 2 (CDS2, O95674); Cardiolipin synthase (CRLS1, Q9UJA2); CDP-diacylglycerol--glycerol-3-phosphate 3-phosphatidyltransferase, mitochondrial (PGS1, Q32NB8); Glycerol-3-phosphate acyltransferase 1, mitochondrial (GPAM, Q9HCL2); Glycerol-3-phosphate dehydrogenase [NAD(+)], cytoplasmic (GPD1, P21695); Phosphatidylglycerophosphatase and protein-tyrosine phosphatase 1 (PTPMT1, Q8WUK0); 1-acyl-sn-glycerol-3-phosphate acyltransferase epsilon (AGPAT5, Q9NUQ2)

## Metabolites
CDP-DG(i-13:0/i-15:0); CDP-DG(i-13:0/i-19:0); CL(i-13:0/i-19:0/i-13:0/i-15:0); Coenzyme A; Cytidine monophosphate; Cytidine triphosphate; Dihydroxyacetone phosphate; Glycerol 3-phosphate; Hydrogen Ion; Isononadecanoyl-CoA; Isotridecanoyl-CoA; LPA(i-13:0/0:0); NAD; NADH; PA(i-13:0/i-19:0); PG(i-13:0/i-19:0); PGP(i-13:0/i-19:0); Phosphate; Pyrophosphate; Water

## Reactions and transport
1. NADH + Dihydroxyacetone phosphate + Hydrogen Ion => NAD + Glycerol 3-phosphate; enzyme: Glycerol-3-phosphate dehydrogenase [NAD(+)], cytoplasmic (GPD1)
2. Isotridecanoyl-CoA + Glycerol 3-phosphate => Coenzyme A + LPA(i-13:0/0:0); enzyme: Glycerol-3-phosphate acyltransferase 1, mitochondrial (GPAM)
3. LPA(i-13:0/0:0) + Isononadecanoyl-CoA => Coenzyme A + PA(i-13:0/i-19:0); enzyme: 1-acyl-sn-glycerol-3-phosphate acyltransferase epsilon (AGPAT5)
4. Cytidine triphosphate + PA(i-13:0/i-19:0) => CDP-DG(i-13:0/i-19:0) + Pyrophosphate; enzyme: Phosphatidate cytidylyltransferase 2 (CDS2); EC 2.7.7.41
5. CDP-DG(i-13:0/i-19:0) + Glycerol 3-phosphate => PGP(i-13:0/i-19:0) + Cytidine monophosphate; enzyme: CDP-diacylglycerol--glycerol-3-phosphate 3-phosphatidyltransferase, mitochondrial (PGS1); EC 2.7.8.5
6. PGP(i-13:0/i-19:0) + Water => PG(i-13:0/i-19:0) + Phosphate; enzyme: Phosphatidylglycerophosphatase and protein-tyrosine phosphatase 1 (PTPMT1)
7. PG(i-13:0/i-19:0) + CDP-DG(i-13:0/i-15:0) => Cytidine monophosphate + CL(i-13:0/i-19:0/i-13:0/i-15:0); enzyme: Cardiolipin synthase (CRLS1)

## Linked pathways
Glycolysis via Dihydroxyacetone phosphate

## References
PMID 16678169, PMID 21173190, PMID 22409430, PMID 18238778, PMID 16460752, PMID 24549054, PMID 7772607, PMID 14702039, PMID 17974005